AGORA2 Escherichia coli KTE63: Methane metabolism
Organism: Escherichia coli KTE63
5 reactions and 6 genes.

1. 6-phospho-3-hexuloisomerase (6P3HXI), EC 5.3.1.27
   D-arabino-6-Phospho-hex-3-ulose ⇌ D-Fructose 6-phosphate  (cytosol)
   Genes: WP_000339041.1 or (WP_001149592.1 or A1SY_RS01625)

2. alpha,beta-Dihydroxyethyl-TPP:formaldehyde glycolaldehydetransferase (FALDGAT)
   alpha,beta-Dihydroxyethyl-ThDP + formaldehyde ⇌ glycerone + H+ + Thiamine diphosphate  (cytosol)
   Genes: WP_000006816.1

3. D-Xylulose-5-phosphate:formaldehyde glycolaldehydetransferase (X5PGAT)
   formaldehyde + D-xylulose 5-phosphate(2-) ⇌ glycerone + Glyceraldehyde 3-phosphate  (cytosol)
   Genes: WP_000006816.1

4. formaldehyde dehydrogenase (FALDH2), EC 1.1.1, 1.1.1.284
   hydroxymethylglutathione + NAD+ ⇌ S-formylglutathionate(1-) + H+ + NADH  (cytosol)
   Genes: WP_000842109.1 or A1SY_RS17875

5. S-(hydroxymethyl)glutathione:NADP+ oxidoreductase (SHMGTyOX), EC 1.1.1.284
   S-(hydroxymethyl)glutathione(1-) + NADP+ ⇌ S-formylglutathionate(1-) + H+ + NADPH  (cytosol)
   Genes: A1SY_RS17875 or WP_000842109.1